One subsystem of Carnobacterium_maltaromaticum_S41_bc36__testmultiplegenomes.RAST.fbamodel (TheMEMOLab/SalmonMicrobialGenomeAtlas_SMGA), a genome-scale metabolic model of Carnobacterium maltaromaticum: 63 reactions and 53 genes.
The model file names no subsystems; reactions are grouped by the subsystem or pathway that their identifiers have in BiGG, VMH, KEGG or MetaCyc, so a group may be only a fragment of its pathway.

1. ATP:CMP phosphotransferase, EC 2.7.4.14, 2.7.4.25
   ATP + CMP + H+ ⇌ ADP + CDP  (cytosol_0)
   Genes: Carnobacterium_maltaromaticum_S41_bc36__testmultiplegenomes.RAST.CDS.1770

2. 2'-Deoxycytidine diphosphate:oxidized-thioredoxin 2'-oxidoreductase, EC 1.17.4.1
   CDP + trdrd → H2O + dCDP + trdox  (cytosol_0)
   Genes: Carnobacterium_maltaromaticum_S41_bc36__testmultiplegenomes.RAST.CDS.3842 and Carnobacterium_maltaromaticum_S41_bc36__testmultiplegenomes.RAST.CDS.3841 and Carnobacterium_maltaromaticum_S41_bc36__testmultiplegenomes.RAST.CDS.3840

3. ATP dCMP phosphotransferase, EC 2.7.4.14, 2.7.4.25
   ATP + H+ + dCMP ⇌ ADP + dCDP  (cytosol_0)
   Genes: Carnobacterium_maltaromaticum_S41_bc36__testmultiplegenomes.RAST.CDS.1770

4. dCTP:cytidine 5'-phosphotransferase, EC 2.7.1.48
   dCTP + Cytidine ⇌ CMP + H+ + dCDP  (cytosol_0)
   Genes: Carnobacterium_maltaromaticum_S41_bc36__testmultiplegenomes.RAST.CDS.1538

5. dCTP:uridine 5'-phosphotransferase, EC 2.7.1.48
   Uridine + dCTP ⇌ H+ + UMP + dCDP  (cytosol_0)
   Genes: Carnobacterium_maltaromaticum_S41_bc36__testmultiplegenomes.RAST.CDS.1538

6. dATP:uridine 5'-phosphotransferase, EC 2.7.1.48
   dATP + Uridine ⇌ H+ + UMP + dADP  (cytosol_0)
   Genes: Carnobacterium_maltaromaticum_S41_bc36__testmultiplegenomes.RAST.CDS.1538

7. Uridine 5'-monophosphate phosphohydrolase, EC 3.1.3.5
   H2O + UMP → Phosphate + Uridine  (cytosol_0)
   Genes: Carnobacterium_maltaromaticum_S41_bc36__testmultiplegenomes.RAST.CDS.209 or Carnobacterium_maltaromaticum_S41_bc36__testmultiplegenomes.RAST.CDS.4048 or Carnobacterium_maltaromaticum_S41_bc36__testmultiplegenomes.RAST.CDS.4049 or Carnobacterium_maltaromaticum_S41_bc36__testmultiplegenomes.RAST.CDS.210

8. dTTP:uridine 5'-phosphotransferase, EC 2.7.1.48
   Uridine + TTP → H+ + UMP + dTDP  (cytosol_0)
   Genes: Carnobacterium_maltaromaticum_S41_bc36__testmultiplegenomes.RAST.CDS.1538

9. dGTP:uridine 5'-phosphotransferase, EC 2.7.1.48
   dGTP + Uridine ⇌ H+ + UMP + dGDP  (cytosol_0)
   Genes: Carnobacterium_maltaromaticum_S41_bc36__testmultiplegenomes.RAST.CDS.1538

10. ATP UMP phosphotransferase, EC 2.7.4.14, 2.7.4.22, 2.7.4.4
   ATP + H+ + UMP ⇌ ADP + UDP  (cytosol_0)
   Genes: Carnobacterium_maltaromaticum_S41_bc36__testmultiplegenomes.RAST.CDS.2203

11. dUTP:uridine 5'-phosphotransferase, EC 2.7.1.48
   Uridine + dUTP ⇌ H+ + UMP + dUDP  (cytosol_0)
   Genes: Carnobacterium_maltaromaticum_S41_bc36__testmultiplegenomes.RAST.CDS.1538

12. ITP:uridine 5'-phosphotransferase, EC 2.7.1.48
   ITP + Uridine ⇌ H+ + IDP + UMP  (cytosol_0)
   Genes: Carnobacterium_maltaromaticum_S41_bc36__testmultiplegenomes.RAST.CDS.1538

13. ITP:cytidine 5'-phosphotransferase, EC 2.7.1.48
   ITP + Cytidine ⇌ CMP + H+ + IDP  (cytosol_0)
   Genes: Carnobacterium_maltaromaticum_S41_bc36__testmultiplegenomes.RAST.CDS.1538

14. dUTP:cytidine 5'-phosphotransferase, EC 2.7.1.48
   dUTP + Cytidine ⇌ CMP + H+ + dUDP  (cytosol_0)
   Genes: Carnobacterium_maltaromaticum_S41_bc36__testmultiplegenomes.RAST.CDS.1538

15. ATP dUMP phosphotransferase, EC 2.7.4.4, 2.7.4.9
   ATP + H+ + dUMP ⇌ ADP + dUDP  (cytosol_0)
   Genes: Carnobacterium_maltaromaticum_S41_bc36__testmultiplegenomes.RAST.CDS.3811 or Carnobacterium_maltaromaticum_S41_bc36__testmultiplegenomes.RAST.CDS.3812 or Carnobacterium_maltaromaticum_S41_bc36__testmultiplegenomes.RAST.CDS.3813

16. dGTP:cytidine 5'-phosphotransferase, EC 2.7.1.48
   dGTP + Cytidine ⇌ CMP + H+ + dGDP  (cytosol_0)
   Genes: Carnobacterium_maltaromaticum_S41_bc36__testmultiplegenomes.RAST.CDS.1538

17. ATP:dTMP phosphotransferase, EC 2.7.4.12, 2.7.4.13, 2.7.4.9
   ATP + H+ + dTMP ⇌ ADP + dTDP  (cytosol_0)
   Genes: Carnobacterium_maltaromaticum_S41_bc36__testmultiplegenomes.RAST.CDS.3812 or Carnobacterium_maltaromaticum_S41_bc36__testmultiplegenomes.RAST.CDS.3811 or Carnobacterium_maltaromaticum_S41_bc36__testmultiplegenomes.RAST.CDS.3813

18. ATP dTDP phosphotransferase, EC 2.7.4.6
   ATP + dTDP → ADP + TTP  (cytosol_0)
   Genes: unknown gene

19. dTTP:cytidine 5'-phosphotransferase, EC 2.7.1.48
   TTP + Cytidine → CMP + H+ + dTDP  (cytosol_0)
   Genes: Carnobacterium_maltaromaticum_S41_bc36__testmultiplegenomes.RAST.CDS.1538

20. UTP:uridine 5'-phosphotransferase, EC 2.7.1.48
   UTP + Uridine → UDP + H+ + UMP  (cytosol_0)
   Genes: Carnobacterium_maltaromaticum_S41_bc36__testmultiplegenomes.RAST.CDS.1538

21. Uridine ribohydrolase, EC 3.2.2.3, 3.2.2.8
   H2O + Uridine ⇌ Uracil + D-Ribose  (cytosol_0)
   Genes: Carnobacterium_maltaromaticum_S41_bc36__testmultiplegenomes.RAST.CDS.1497 or Carnobacterium_maltaromaticum_S41_bc36__testmultiplegenomes.RAST.CDS.1496

22. UMP diphosphate phospho alpha D ribosyltransferase, EC 2.4.2.9
   Uracil + PRPP → PPi + H+ + UMP  (cytosol_0)
   Genes: Carnobacterium_maltaromaticum_S41_bc36__testmultiplegenomes.RAST.CDS.930 and (Carnobacterium_maltaromaticum_S41_bc36__testmultiplegenomes.RAST.CDS.1962 or Carnobacterium_maltaromaticum_S41_bc36__testmultiplegenomes.RAST.CDS.1963)

23. Uridine phosphate alpha D ribosyltransferase, EC 2.4.2.2, 2.4.2.3
   Phosphate + Uridine ⇌ Uracil + Ribose 1-phosphate  (cytosol_0)
   Genes: Carnobacterium_maltaromaticum_S41_bc36__testmultiplegenomes.RAST.CDS.3153 or Carnobacterium_maltaromaticum_S41_bc36__testmultiplegenomes.RAST.CDS.3154

24. deoxyuridine:orthophosphate 2-deoxy-D-ribosyltransferase, EC 2.4.2.1, 2.4.2.23, 2.4.2.3
   Phosphate + Deoxyuridine ⇌ Uracil + deoxyribose-1-phosphate  (cytosol_0)
   Genes: (Carnobacterium_maltaromaticum_S41_bc36__testmultiplegenomes.RAST.CDS.1837 or Carnobacterium_maltaromaticum_S41_bc36__testmultiplegenomes.RAST.CDS.3139 or Carnobacterium_maltaromaticum_S41_bc36__testmultiplegenomes.RAST.CDS.1755) or (Carnobacterium_maltaromaticum_S41_bc36__testmultiplegenomes.RAST.CDS.3153 or Carnobacterium_maltaromaticum_S41_bc36__testmultiplegenomes.RAST.CDS.3154)

25. thymidine phosphate deoxy alpha D ribosyltransferase, EC 2.4.2.2, 2.4.2.4
   Phosphate + Thymidine ⇌ Thymine + deoxyribose-1-phosphate  (cytosol_0)
   Genes: Carnobacterium_maltaromaticum_S41_bc36__testmultiplegenomes.RAST.CDS.3154 or Carnobacterium_maltaromaticum_S41_bc36__testmultiplegenomes.RAST.CDS.3153

26. Cytidine:orthophosphate alpha-D-ribosyltransferase, EC 2.4.2.2
   Phosphate + Cytidine ⇌ Cytosine + Ribose 1-phosphate  (cytosol_0)
   Genes: Carnobacterium_maltaromaticum_S41_bc36__testmultiplegenomes.RAST.CDS.3153 or Carnobacterium_maltaromaticum_S41_bc36__testmultiplegenomes.RAST.CDS.3154

27. Cytosine aminohydrolase, EC 3.5.4.1
   H2O + H+ + Cytosine → NH3 + Uracil  (cytosol_0)
   Genes: Carnobacterium_maltaromaticum_S41_bc36__testmultiplegenomes.RAST.CDS.2174 or Carnobacterium_maltaromaticum_S41_bc36__testmultiplegenomes.RAST.CDS.1652 or Carnobacterium_maltaromaticum_S41_bc36__testmultiplegenomes.RAST.CDS.547

28. Cytidine ribohydrolase, EC 3.2.2.3, 3.2.2.8
   H2O + Cytidine ⇌ D-Ribose + Cytosine  (cytosol_0)
   Genes: Carnobacterium_maltaromaticum_S41_bc36__testmultiplegenomes.RAST.CDS.1497 or Carnobacterium_maltaromaticum_S41_bc36__testmultiplegenomes.RAST.CDS.1496

29. GTP:uridine 5'-phosphotransferase, EC 2.7.1.48
   GTP + Uridine → GDP + H+ + UMP  (cytosol_0)
   Genes: Carnobacterium_maltaromaticum_S41_bc36__testmultiplegenomes.RAST.CDS.1538

30. ATP:uridine 5'-phosphotransferase, EC 2.7.1.48
   ATP + Uridine → ADP + H+ + UMP  (cytosol_0)
   Genes: Carnobacterium_maltaromaticum_S41_bc36__testmultiplegenomes.RAST.CDS.1538

31. dATP:cytidine 5'-phosphotransferase, EC 2.7.1.48
   dATP + Cytidine ⇌ CMP + H+ + dADP  (cytosol_0)
   Genes: Carnobacterium_maltaromaticum_S41_bc36__testmultiplegenomes.RAST.CDS.1538

32. NADPH oxidized thioredoxin oxidoreductase, EC 1.6.4.5, 1.8.1.9
   NADPH + H+ + trdox ⇌ NADP + trdrd  (cytosol_0)
   Genes: Carnobacterium_maltaromaticum_S41_bc36__testmultiplegenomes.RAST.CDS.2993 or Carnobacterium_maltaromaticum_S41_bc36__testmultiplegenomes.RAST.CDS.1197 or Carnobacterium_maltaromaticum_S41_bc36__testmultiplegenomes.RAST.CDS.1198 or Carnobacterium_maltaromaticum_S41_bc36__testmultiplegenomes.RAST.CDS.1196 or Carnobacterium_maltaromaticum_S41_bc36__testmultiplegenomes.RAST.CDS.1944

33. 2 Deoxyuridine 5 triphosphate oxydized thioredoxin 2 oxidoreductase, EC 1.17.4.2
   CTP + trdrd → H2O + dCTP + trdox  (cytosol_0)
   Genes: Carnobacterium_maltaromaticum_S41_bc36__testmultiplegenomes.RAST.CDS.1337

34. 2 Deoxyuridine 5 triphosphate oxydized thioredoxin 2 oxidoreductase, EC 1.17.4.2
   UTP + trdrd → H2O + dUTP + trdox  (cytosol_0)
   Genes: Carnobacterium_maltaromaticum_S41_bc36__testmultiplegenomes.RAST.CDS.1337

35. dUTP nucleotidohydrolase, EC 3.6.1.19, 3.6.1.23
   H2O + dUTP → PPi + 2 H+ + dUMP  (cytosol_0)
   Genes: Carnobacterium_maltaromaticum_S41_bc36__testmultiplegenomes.RAST.CDS.372

36. 2 Deoxyuridine 5 monophosphate phosphohydrolase, EC 3.1.3.5
   H2O + dUMP → Phosphate + Deoxyuridine  (cytosol_0)
   Genes: Carnobacterium_maltaromaticum_S41_bc36__testmultiplegenomes.RAST.CDS.209 or Carnobacterium_maltaromaticum_S41_bc36__testmultiplegenomes.RAST.CDS.4048 or Carnobacterium_maltaromaticum_S41_bc36__testmultiplegenomes.RAST.CDS.210 or Carnobacterium_maltaromaticum_S41_bc36__testmultiplegenomes.RAST.CDS.4049

37. ATP:deoxyuridine 5'-phosphotransferase, EC 2.7.1.21
   ATP + Deoxyuridine → ADP + H+ + dUMP  (cytosol_0)
   Genes: Carnobacterium_maltaromaticum_S41_bc36__testmultiplegenomes.RAST.CDS.925

38. 5,10-Methylenetetrahydrofolate:dUMP C-methyltransferase, EC 2.1.1.45
   5-10-Methylenetetrahydrofolate + dUMP → dTMP + Dihydrofolate  (cytosol_0)
   Genes: Carnobacterium_maltaromaticum_S41_bc36__testmultiplegenomes.RAST.CDS.1825

39. Thymidylate 5'-phosphohydrolase, EC 3.1.3.35, 3.1.3.5
   H2O + dTMP → Phosphate + Thymidine  (cytosol_0)
   Genes: Carnobacterium_maltaromaticum_S41_bc36__testmultiplegenomes.RAST.CDS.4048 or Carnobacterium_maltaromaticum_S41_bc36__testmultiplegenomes.RAST.CDS.209 or Carnobacterium_maltaromaticum_S41_bc36__testmultiplegenomes.RAST.CDS.4049 or Carnobacterium_maltaromaticum_S41_bc36__testmultiplegenomes.RAST.CDS.210

40. ATP:thymidine 5'-phosphotransferase, EC 2.7.1.21
   ATP + Thymidine → ADP + H+ + dTMP  (cytosol_0)
   Genes: Carnobacterium_maltaromaticum_S41_bc36__testmultiplegenomes.RAST.CDS.925

41. 2 Deoxyuridine 5 diphosphate oxidized thioredoxin 2 oxidoreductase, EC 1.17.4.1
   UDP + trdrd → H2O + dUDP + trdox  (cytosol_0)
   Genes: Carnobacterium_maltaromaticum_S41_bc36__testmultiplegenomes.RAST.CDS.3840 and Carnobacterium_maltaromaticum_S41_bc36__testmultiplegenomes.RAST.CDS.3841 and Carnobacterium_maltaromaticum_S41_bc36__testmultiplegenomes.RAST.CDS.3842

42. 2'-Deoxycytidine 5'-monophosphate phosphohydrolase, EC 3.1.3.-, 3.1.3.5
   H2O + dCMP → Phosphate + Deoxycytidine  (cytosol_0)
   Genes: (Carnobacterium_maltaromaticum_S41_bc36__testmultiplegenomes.RAST.CDS.4048 or Carnobacterium_maltaromaticum_S41_bc36__testmultiplegenomes.RAST.CDS.209 or Carnobacterium_maltaromaticum_S41_bc36__testmultiplegenomes.RAST.CDS.210 or Carnobacterium_maltaromaticum_S41_bc36__testmultiplegenomes.RAST.CDS.4049) or Carnobacterium_maltaromaticum_S41_bc36__testmultiplegenomes.RAST.CDS.3006

43. Deoxycytidine aminohydrolase, EC 3.5.4.14, 3.5.4.5
   H2O + H+ + Deoxycytidine → NH3 + Deoxyuridine  (cytosol_0)
   Genes: Carnobacterium_maltaromaticum_S41_bc36__testmultiplegenomes.RAST.CDS.2022 or Carnobacterium_maltaromaticum_S41_bc36__testmultiplegenomes.RAST.CDS.3148

44. dCMP aminohydrolase, EC 3.5.4.12
   H2O + H+ + dCMP → NH3 + dUMP  (cytosol_0)
   Genes: Carnobacterium_maltaromaticum_S41_bc36__testmultiplegenomes.RAST.CDS.1600

45. (S)-Dihydroorotate amidohydrolase, EC 3.5.2.3
   H2O + S-Dihydroorotate ⇌ H+ + N-Carbamoyl-L-aspartate  (cytosol_0)
   Genes: Carnobacterium_maltaromaticum_S41_bc36__testmultiplegenomes.RAST.CDS.1959

46. 2',3'-Cyclic CMP 3'-nucleotidohydrolase, EC 3.1.4.16
   H2O + 2',3'-Cyclic CMP → H+ + 3'-CMP  (cytosol_0)
   Genes: Carnobacterium_maltaromaticum_S41_bc36__testmultiplegenomes.RAST.CDS.615 or Carnobacterium_maltaromaticum_S41_bc36__testmultiplegenomes.RAST.CDS.2573

47. Cytidine-5'-monophosphate phosphohydrolase, EC 3.1.3.5, 3.1.3.91
   H2O + CMP → Phosphate + Cytidine  (cytosol_0)
   Genes: Carnobacterium_maltaromaticum_S41_bc36__testmultiplegenomes.RAST.CDS.4048 or Carnobacterium_maltaromaticum_S41_bc36__testmultiplegenomes.RAST.CDS.209 or Carnobacterium_maltaromaticum_S41_bc36__testmultiplegenomes.RAST.CDS.4049 or Carnobacterium_maltaromaticum_S41_bc36__testmultiplegenomes.RAST.CDS.210

48. GTP:cytidine 5'-phosphotransferase, EC 2.7.1.-, 2.7.1.48
   GTP + Cytidine → GDP + CMP + H+  (cytosol_0)
   Genes: Carnobacterium_maltaromaticum_S41_bc36__testmultiplegenomes.RAST.CDS.1538

49. ATP:cytidine 5'-phosphotransferase, EC 2.7.1.-, 2.7.1.213, 2.7.1.48
   ATP + Cytidine → ADP + CMP + H+  (cytosol_0)
   Genes: Carnobacterium_maltaromaticum_S41_bc36__testmultiplegenomes.RAST.CDS.1538

50. UTP:cytidine 5'-phosphotransferase, EC 2.7.1.48
   UTP + Cytidine → UDP + CMP + H+  (cytosol_0)
   Genes: Carnobacterium_maltaromaticum_S41_bc36__testmultiplegenomes.RAST.CDS.1538

51. Cytidine aminohydrolase, EC 3.5.4.5
   H2O + H+ + Cytidine → NH3 + Uridine  (cytosol_0)
   Genes: Carnobacterium_maltaromaticum_S41_bc36__testmultiplegenomes.RAST.CDS.3148 or Carnobacterium_maltaromaticum_S41_bc36__testmultiplegenomes.RAST.CDS.2022

52. 2',3'-Cyclic UMP 3'-nucleotidohydrolase, EC 3.1.4.16
   H2O + 2',3'-Cyclic UMP → H+ + 3'-UMP  (cytosol_0)
   Genes: Carnobacterium_maltaromaticum_S41_bc36__testmultiplegenomes.RAST.CDS.615 or Carnobacterium_maltaromaticum_S41_bc36__testmultiplegenomes.RAST.CDS.2573

53. 5-Methylcytosine aminohydrolase, EC 3.5.4.1
   H2O + H+ + 5-Methylcytosine → NH3 + Thymine  (cytosol_0)
   Genes: Carnobacterium_maltaromaticum_S41_bc36__testmultiplegenomes.RAST.CDS.1652 or Carnobacterium_maltaromaticum_S41_bc36__testmultiplegenomes.RAST.CDS.2174 or Carnobacterium_maltaromaticum_S41_bc36__testmultiplegenomes.RAST.CDS.547

54. hydrogen carbonate L glutamine amido ligase ADP forming carbamate phosphorylating, EC 6.3.5.5
   H2O + 2 ATP + L-Glutamine + H2CO3 → 2 ADP + Phosphate + L-Glutamate + 2 H+ + Carbamoylphosphate  (cytosol_0)
   Genes: Carnobacterium_maltaromaticum_S41_bc36__testmultiplegenomes.RAST.CDS.1958 and (Carnobacterium_maltaromaticum_S41_bc36__testmultiplegenomes.RAST.CDS.1957 or Carnobacterium_maltaromaticum_S41_bc36__testmultiplegenomes.RAST.CDS.1956)

55. Carbamoyl-phosphate:L-aspartate carbamoyltransferase, EC 2.1.3.2
   L-Aspartate + Carbamoylphosphate → Phosphate + H+ + N-Carbamoyl-L-aspartate  (cytosol_0)
   Genes: Carnobacterium_maltaromaticum_S41_bc36__testmultiplegenomes.RAST.CDS.1960

56. S dihydroorotate NAD plus oxidoreductase, EC 1.3.1.14, 1.3.3.2
   NAD + S-Dihydroorotate ⇌ NADH + H+ + Orotate  (cytosol_0)
   Genes: Carnobacterium_maltaromaticum_S41_bc36__testmultiplegenomes.RAST.CDS.1955 or (Carnobacterium_maltaromaticum_S41_bc36__testmultiplegenomes.RAST.CDS.1954 or Carnobacterium_maltaromaticum_S41_bc36__testmultiplegenomes.RAST.CDS.1953)

57. Orotidine 5 phosphate diphosphate phospho alpha D ribosyl transferase, EC 2.4.2.10
   PRPP + Orotate → PPi + H+ + Orotidylic acid  (cytosol_0)
   Genes: Carnobacterium_maltaromaticum_S41_bc36__testmultiplegenomes.RAST.CDS.1951

58. orotidine 5 phosphate carboxy lyase UMP forming, EC 4.1.1.23
   H+ + Orotidylic acid → CO2 + UMP  (cytosol_0)
   Genes: Carnobacterium_maltaromaticum_S41_bc36__testmultiplegenomes.RAST.CDS.1952

59. ATP UDP phosphotransferase, EC 2.7.4.6
   ATP + UDP → UTP + ADP  (cytosol_0)
   Genes: unknown gene

60. Uridine triphosphate pyrophosphohydrolase, EC 3.6.1.19, 3.6.1.8
   H2O + UTP → PPi + 2 H+ + UMP  (cytosol_0)
   Genes: Carnobacterium_maltaromaticum_S41_bc36__testmultiplegenomes.RAST.CDS.553

61. UTP L glutamine amido ligase ADP forming, EC 6.3.4.2
   H2O + ATP + L-Glutamine + UTP → ADP + Phosphate + L-Glutamate + CTP + 2 H+  (cytosol_0)
   Genes: Carnobacterium_maltaromaticum_S41_bc36__testmultiplegenomes.RAST.CDS.3189

62. CTP diphosphohydrolase diphosphate forming, EC 3.6.1.-, 3.6.1.65, 3.6.1.8
   H2O + CTP → PPi + CMP + 2 H+  (cytosol_0)
   Genes: Carnobacterium_maltaromaticum_S41_bc36__testmultiplegenomes.RAST.CDS.553

63. UTP:ammonia ligase(ADP-forming), EC 6.3.4.2
   ATP + NH3 + UTP → ADP + Phosphate + CTP + 2 H+  (cytosol_0)
   Genes: Carnobacterium_maltaromaticum_S41_bc36__testmultiplegenomes.RAST.CDS.3189

Subsystem: Pyrimidine metabolism